Purine metabolism in an organism or community that the file does not name
Subsystem of model_Cauris2020 (icakin/Candidas), a genome-scale metabolic model of an organism or community that the file does not name. It holds 76 reactions and 85 genes.

reaction | equation | compartment | EC | gene rule | PMID
R00086__mito: ATP + H2O => ADP + Orthophosphate | C00002_ATP + C00001 -> C00008_ADP + C00009_Orthophosphate | mitochondria | 3.6.1.3 | CJI97_003244 or CJI97_005340 or CJI97_004192 or CJI97_004510 or CJI97_005274 or CJI97_002869 | -
R00127__mito: ATP + AMP <=> 2 ADP | C00002_ATP + C00020_AMP <-> 2 C00008_ADP | mitochondria | 2.7.4.3 | CJI97_005581 or CJI97_001260 or CJI97_001259 or CJI97_004216 | -
R04209__cyto: 1-(5-Phospho-D-ribosyl)-5-amino-4-imidazolecarboxylate <=> Aminoimidazole ribotide + CO2 | C04751_1-(5-Phospho-D-ribosyl)-5-amino-4-imidazolecarboxylate <-> C03373_Aminoimidazole ribotide + C00011 | cytoplasmic | 4.1.1.21 | CJI97_004071 | -
R04208__cyto: ATP + 2-(Formamido)-N1-(5'-phosphoribosyl)acetamidine <=> ADP + Orthophosphate + Aminoimidazole ribotide | C04640_2-(Formamido)-N1-(5'-phosphoribosyl)acetamidine + C00002_ATP <-> C03373_Aminoimidazole ribotide + C00008_ADP + C00009_Orthophosphate | cytoplasmic | 6.3.3.1 | CJI97_001704 | -
R02017__cyto: Thioredoxin + ADP => dADP + Thioredoxin disulfide + H2O | C00008_ADP + C00342_Thioredoxin -> C00206_dADP + C00001 + C00343_Thioredoxin disulfide | cytoplasmic | 1.17.4.1 | CJI97_005196 or CJI97_005048 or CJI97_004851 | -
R01072__cyto: L-Glutamine + 5-Phospho-alpha-D-ribose 1-diphosphate + H2O => 5-Phosphoribosylamine + Diphosphate + L-Glutamate | C00064_L-Glutamine + C00119_5-Phospho-alpha-D-ribose 1-diphosphate + C00001 -> C00025_L-Glutamate + C03090_5-Phosphoribosylamine + C00013_Diphosphate | cytoplasmic | 2.4.2.14 | CJI97_001833 | -
R00529__cyto: ATP + Sulfate <=> Diphosphate + Adenylyl sulfate | C00059_Sulfate + C00002_ATP <-> C00224_Adenylyl sulfate + C00013_Diphosphate | cytoplasmic | 2.7.7.4 | CJI97_001895 | -
R01230__cyto: ATP + Xanthosine 5'-phosphate + Ammonia <=> AMP + Diphosphate + GMP | C00655_Xanthosine 5'-phosphate + C00014_Ammonia + C00002_ATP <-> C00020_AMP + C00144_GMP + C00013_Diphosphate | cytoplasmic | 6.3.5.2 | CJI97_005609 | -
R00434__cyto: GTP <=> 3',5'-Cyclic GMP + Diphosphate | C00044_GTP <-> C00942_3',5'-Cyclic GMP + C00013_Diphosphate | cytoplasmic | 4.6.1.2, 4.6.1.1 | CJI97_004936 or CJI97_004912 | -
R04378__cyto: 1-(5'-Phosphoribosyl)-5-amino-4-imidazolecarboxamide + Diphosphate <=> 5-Amino-4-imidazolecarboxyamide + 5-Phospho-alpha-D-ribose 1-diphosphate | C04677_1-(5'-Phosphoribosyl)-5-amino-4-imidazolecarboxamide + C00013_Diphosphate <-> C04051_5-Amino-4-imidazolecarboxyamide + C00119_5-Phospho-alpha-D-ribose 1-diphosphate | cytoplasmic | 2.4.2.7 | CJI97_003933 | -
R01049__cyto: ATP + D-Ribose 5-phosphate <=> AMP + 5-Phospho-alpha-D-ribose 1-diphosphate | C00002_ATP + C00117_D-Ribose 5-phosphate <-> C00020_AMP + C00119_5-Phospho-alpha-D-ribose 1-diphosphate | cytoplasmic | 2.7.6.1 | CJI97_001307 or CJI97_004261 or CJI97_002433 or CJI97_000019 | -
R01054__cyto: ADP-ribose + H2O <=> AMP + D-Ribose 5-phosphate | C00301_ADP-ribose + C00001 <-> C00020_AMP + C00117_D-Ribose 5-phosphate | cytoplasmic | 3.6.1.53, 3.6.1.21, 3.6.1.13 | CJI97_004701 | -
R00191__cyto: 3',5'-Cyclic AMP + H2O <=> AMP | C00575_3',5'-Cyclic AMP + C00001 <-> C00020_AMP | cytoplasmic | 3.1.4.17, 3.1.4.53 | CJI97_003340 or CJI97_002094 | -
R01083__cyto: N6-(1,2-Dicarboxyethyl)-AMP <=> Fumarate + AMP | C03794_N6-(1,2-Dicarboxyethyl)-AMP <-> C00020_AMP + C00122_Fumarate | cytoplasmic | 4.3.2.2 | CJI97_000801 | -
R00181__cyto: AMP + H2O <=> IMP + Ammonia | C00020_AMP + C00001 <-> C00014_Ammonia + C00130_IMP | cytoplasmic | 3.5.4.6, 3.5.4.17 | CJI97_004351 | -
R00961__cyto: IDP + H2O <=> IMP + Orthophosphate | C00104_IDP + C00001 <-> C00009_Orthophosphate + C00130_IMP | cytoplasmic | 3.6.1.6, 3.6.1.5, 3.6.1.64 | CJI97_002281 | -
R00126__cyto: ADP + ATP <=> Orthophosphate + P1,P4-Bis(5'-adenosyl)tetraphosphate | C00008_ADP + C00002_ATP <-> C00009_Orthophosphate + C01260_P1,P4-Bis(5'-adenosyl)tetraphosphate | cytoplasmic | 2.7.7.53 | CJI97_001174 | -
R02748__cyto: Deoxyinosine + Orthophosphate <=> Hypoxanthine + 2-Deoxy-D-ribose 1-phosphate | C00009_Orthophosphate + C05512_Deoxyinosine <-> C00672_2-Deoxy-D-ribose 1-phosphate + C00262_Hypoxanthine | cytoplasmic | 2.4.2.1, 2.4.2.4 | CJI97_001508 | -
R01863__cyto: Inosine + Orthophosphate <=> Hypoxanthine + alpha-D-Ribose 1-phosphate | C00294_Inosine + C00009_Orthophosphate <-> C00620_alpha-D-Ribose 1-phosphate + C00262_Hypoxanthine | cytoplasmic | 2.4.2.1, 2.4.2.15 | CJI97_001508 | -
R01132__cyto: Hypoxanthine + 5-Phospho-alpha-D-ribose 1-diphosphate => IMP + Diphosphate | C00262_Hypoxanthine + C00119_5-Phospho-alpha-D-ribose 1-diphosphate -> C00130_IMP + C00013_Diphosphate | cytoplasmic | 2.4.2.8 | CJI97_003150 or CJI97_004194 | -
R01135__cyto: GTP + IMP + L-Aspartate => GDP + Orthophosphate + N6-(1,2-Dicarboxyethyl)-AMP | C00049_L-Aspartate + C00044_GTP + C00130_IMP -> C03794_N6-(1,2-Dicarboxyethyl)-AMP + C00035_GDP + C00009_Orthophosphate | cytoplasmic | 6.3.4.4 | CJI97_004290 | -
R02297__cyto: Xanthosine + Orthophosphate <=> Xanthine + alpha-D-Ribose 1-phosphate | C01762_Xanthosine + C00009_Orthophosphate <-> C00620_alpha-D-Ribose 1-phosphate + C00385_Xanthine | cytoplasmic | 2.4.2.1 | CJI97_001508 | -
R02142__cyto: Xanthosine 5'-phosphate + Diphosphate => Xanthine + 5-Phospho-alpha-D-ribose 1-diphosphate | C00385_Xanthine + C00119_5-Phospho-alpha-D-ribose 1-diphosphate -> C00655_Xanthosine 5'-phosphate + C00013_Diphosphate | cytoplasmic | 2.4.2.8, 2.4.2.22 | CJI97_003150 or CJI97_004194 | -
R01231__cyto: ATP + Xanthosine 5'-phosphate + L-Glutamine + H2O => AMP + Diphosphate + GMP + L-Glutamate | C00655_Xanthosine 5'-phosphate + C00002_ATP + C00064_L-Glutamine + C00001 -> C00020_AMP + C00025_L-Glutamate + C00144_GMP + C00013_Diphosphate | cytoplasmic | 6.3.5.2 | CJI97_005609 | -
R00187__cyto: P1,P3-Bis(5'-adenosyl) triphosphate + H2O <=> ADP + AMP | C06197_P1,P3-Bis(5'-adenosyl) triphosphate + C00001 <-> C00008_ADP + C00020_AMP | cytoplasmic | 3.6.1.29 | CJI97_000648 | -
R00332__cyto: ATP + GMP <=> ADP + GDP | C00002_ATP + C00144_GMP <-> C00008_ADP + C00035_GDP | cytoplasmic | 2.7.4.8 | CJI97_002039 | -
R03530__cyto: ATP + dIDP <=> ADP + dITP | C00002_ATP + C01344_dIDP <-> C01345_dITP + C00008_ADP | cytoplasmic | 2.7.4.6 | CJI97_000834 or CJI97_000827 or CJI97_000818 | -
R01857__cyto: ATP + dGDP <=> ADP + dGTP | C00002_ATP + C00361_dGDP <-> C00286_dGTP + C00008_ADP | cytoplasmic | 2.7.4.6 | CJI97_000827 or CJI97_000818 or CJI97_000834 | -
R00122__cyto: ADP + H2O => AMP + Orthophosphate | C00008_ADP + C00001 -> C00020_AMP + C00009_Orthophosphate | cytoplasmic | 3.6.1.5 | CJI97_002281 | -
R01969__cyto: Deoxyguanosine + Orthophosphate <=> Guanine + 2-Deoxy-D-ribose 1-phosphate | C00330_Deoxyguanosine + C00009_Orthophosphate <-> C00242_Guanine + C00672_2-Deoxy-D-ribose 1-phosphate | cytoplasmic | 2.4.2.1, 2.4.2.4 | CJI97_001508 | -
R01676__cyto: Guanine + H2O => Xanthine + Ammonia | C00242_Guanine + C00001 -> C00014_Ammonia + C00385_Xanthine | cytoplasmic | 3.5.4.3 | CJI97_004568 or CJI97_005347 | -
R01229__cyto: Guanine + 5-Phospho-alpha-D-ribose 1-diphosphate => GMP + Diphosphate | C00242_Guanine + C00119_5-Phospho-alpha-D-ribose 1-diphosphate -> C00144_GMP + C00013_Diphosphate | cytoplasmic | 2.4.2.7, 2.4.2.8, 2.4.2.22 | CJI97_003933 or CJI97_003150 or CJI97_004194 | -
R01234__cyto: 3',5'-Cyclic GMP + H2O <=> GMP | C00942_3',5'-Cyclic GMP + C00001 <-> C00144_GMP | cytoplasmic | 3.1.4.17, 3.1.4.35 | CJI97_002094 | -
R02147__cyto: Guanosine + Orthophosphate <=> Guanine + alpha-D-Ribose 1-phosphate | C00387_Guanosine + C00009_Orthophosphate <-> C00620_alpha-D-Ribose 1-phosphate + C00242_Guanine | cytoplasmic | 2.4.2.1, 2.4.2.15 | CJI97_001508 | -
R01057__cyto: alpha-D-Ribose 1-phosphate <=> D-Ribose 5-phosphate | C00620_alpha-D-Ribose 1-phosphate <-> C00117_D-Ribose 5-phosphate | cytoplasmic | 5.4.2.7, 5.4.2.2 | CJI97_003646 or CJI97_002020 | -
R01561__cyto: Adenosine + Orthophosphate <=> Adenine + alpha-D-Ribose 1-phosphate | C00009_Orthophosphate + C00212_Adenosine <-> C00620_alpha-D-Ribose 1-phosphate + C00147_Adenine | cytoplasmic | 2.4.2.1 | CJI97_001508 | -
R02557__cyto: Deoxyadenosine + Orthophosphate <=> Adenine + 2-Deoxy-D-ribose 1-phosphate | C00559_Deoxyadenosine + C00009_Orthophosphate <-> C00672_2-Deoxy-D-ribose 1-phosphate + C00147_Adenine | cytoplasmic | 2.4.2.1 | CJI97_001508 | -
R00190__cyto: Adenine + 5-Phospho-alpha-D-ribose 1-diphosphate => AMP + Diphosphate | C00147_Adenine + C00119_5-Phospho-alpha-D-ribose 1-diphosphate -> C00020_AMP + C00013_Diphosphate | cytoplasmic | 2.4.2.7, 2.4.2.8 | CJI97_004194 or CJI97_003933 or CJI97_003150 | -
R00127__cyto: ATP + AMP <=> 2 ADP | C00020_AMP + C00002_ATP <-> 2 C00008_ADP | cytoplasmic | 2.7.4.3 | CJI97_001259 or CJI97_005581 or CJI97_004216 or CJI97_001260 | -
R00330__cyto: ATP + GDP <=> ADP + GTP | C00002_ATP + C00035_GDP <-> C00008_ADP + C00044_GTP | cytoplasmic | 2.7.4.6 | CJI97_000818 or CJI97_000834 or CJI97_000827 | -
R01547__cyto: ATP + dAMP <=> ADP + dADP | C00360_dAMP + C00002_ATP <-> C00008_ADP + C00206_dADP | cytoplasmic | 2.7.4.3, 2.7.4.11 | CJI97_001260 or CJI97_001259 or CJI97_004216 or CJI97_005581 | -
R01137__cyto: ATP + dADP <=> ADP + dATP | C00002_ATP + C00206_dADP <-> C00008_ADP + C00131_dATP | cytoplasmic | 2.7.4.6 | CJI97_000818 or CJI97_000827 or CJI97_000834 | -
R02090__cyto: ATP + dGMP <=> ADP + dGDP | C00002_ATP + C00362_dGMP <-> C00008_ADP + C00361_dGDP | cytoplasmic | 2.7.4.12 | - | -
R00200__cyto: ADP + Phosphoenolpyruvate => ATP + Pyruvate | C00008_ADP + C00074_Phosphoenolpyruvate -> C00002_ATP + C00022_Pyruvate | cytoplasmic | 2.7.1.40 | CJI97_003705 | -
R04591__cyto: ATP + 1-(5-Phospho-D-ribosyl)-5-amino-4-imidazolecarboxylate + L-Aspartate => ADP + Orthophosphate + 1-(5'-Phosphoribosyl)-5-amino-4-(N-succinocarboxamide)-imidazole | C00049_L-Aspartate + C00002_ATP + C04751_1-(5-Phospho-D-ribosyl)-5-amino-4-imidazolecarboxylate -> C00008_ADP + C04823_1-(5'-Phosphoribosyl)-5-amino-4-(N-succinocarboxamide)-imidazole + C00009_Orthophosphate | cytoplasmic | 6.3.2.6 | CJI97_003065 | -
R00722__cyto: ATP + IDP <=> ADP + ITP | C00104_IDP + C00002_ATP <-> C00008_ADP + C00081_ITP | cytoplasmic | 2.7.4.6 | CJI97_000818 or CJI97_000834 or CJI97_000827 | -
R00719__cyto: ITP + H2O => IDP + Orthophosphate | C00081_ITP + C00001 -> C00104_IDP + C00009_Orthophosphate | cytoplasmic | 3.6.1.5 | CJI97_002281 | -
R04559__cyto: 1-(5'-Phosphoribosyl)-5-amino-4-(N-succinocarboxamide)-imidazole <=> Fumarate + 1-(5'-Phosphoribosyl)-5-amino-4-imidazolecarboxamide | C04823_1-(5'-Phosphoribosyl)-5-amino-4-(N-succinocarboxamide)-imidazole <-> C00122_Fumarate + C04677_1-(5'-Phosphoribosyl)-5-amino-4-imidazolecarboxamide | cytoplasmic | 4.3.2.2 | CJI97_000801 | -
R04560__cyto: 10-Formyltetrahydrofolate + 1-(5'-Phosphoribosyl)-5-amino-4-imidazolecarboxamide <=> Tetrahydrofolate + 1-(5'-Phosphoribosyl)-5-formamido-4-imidazolecarboxamide | C00234_10-Formyltetrahydrofolate + C04677_1-(5'-Phosphoribosyl)-5-amino-4-imidazolecarboxamide <-> C00101_Tetrahydrofolate + C04734_1-(5'-Phosphoribosyl)-5-formamido-4-imidazolecarboxamide | cytoplasmic | 2.1.2.3 | CJI97_002511 | -
R04325__cyto: 10-Formyltetrahydrofolate + 5'-Phosphoribosylglycinamide <=> Tetrahydrofolate + 5'-Phosphoribosyl-N-formylglycinamide | C03838_5'-Phosphoribosylglycinamide + C00234_10-Formyltetrahydrofolate <-> C00101_Tetrahydrofolate + C04376_5'-Phosphoribosyl-N-formylglycinamide | cytoplasmic | 2.1.2.2 | CJI97_002826 | -
R04463__cyto: ATP + 5'-Phosphoribosyl-N-formylglycinamide + L-Glutamine + H2O => ADP + Orthophosphate + 2-(Formamido)-N1-(5'-phosphoribosyl)acetamidine + L-Glutamate | C00002_ATP + C00064_L-Glutamine + C04376_5'-Phosphoribosyl-N-formylglycinamide + C00001 -> C00008_ADP + C04640_2-(Formamido)-N1-(5'-phosphoribosyl)acetamidine + C00009_Orthophosphate + C00025_L-Glutamate | cytoplasmic | 6.3.5.3 | CJI97_002160 | -
R01127__cyto: IMP + H2O <=> 1-(5'-Phosphoribosyl)-5-formamido-4-imidazolecarboxamide | C00130_IMP + C00001 <-> C04734_1-(5'-Phosphoribosyl)-5-formamido-4-imidazolecarboxamide | cytoplasmic | 3.5.4.10 | CJI97_002511 | -
R04144__cyto: ATP + 5-Phosphoribosylamine + Glycine => ADP + Orthophosphate + 5'-Phosphoribosylglycinamide | C00037_Glycine + C00002_ATP + C03090_5-Phosphoribosylamine -> C00008_ADP + C03838_5'-Phosphoribosylglycinamide + C00009_Orthophosphate | cytoplasmic | 6.3.4.13 | CJI97_001704 | -
R00086__cyto: ATP + H2O => ADP + Orthophosphate | C00002_ATP + C00001 -> C00008_ADP + C00009_Orthophosphate | cytoplasmic | 3.6.1.8, 3.6.1.3, 3.6.1.5, 3.6.1.15 | CJI97_005274 or CJI97_005340 or CJI97_002869 or CJI97_003244 or CJI97_004192 or CJI97_004510 or CJI97_002281 | -
R00089__cyto: ATP => 3',5'-Cyclic AMP + Diphosphate | C00002_ATP -> C00575_3',5'-Cyclic AMP + C00013_Diphosphate | cytoplasmic | 4.6.1.1 | CJI97_004936 or CJI97_004912 | -
R00185__cyto: ATP + Adenosine => ADP + AMP | C00002_ATP + C00212_Adenosine -> C00008_ADP + C00020_AMP | cytoplasmic | 2.7.1.74, 2.7.1.20 | CJI97_003740 | -
R00087__cyto: ATP + H2O => AMP + Diphosphate | C00002_ATP + C00001 -> C00020_AMP + C00013_Diphosphate | cytoplasmic | 3.6.1.9, 3.6.1.8 | CJI97_000743 or CJI97_000671 | -
R01618__cyto: Adenylyl sulfate + ATP <=> Sulfate + P1,P4-Bis(5'-adenosyl)tetraphosphate | C00002_ATP + C00224_Adenylyl sulfate <-> C00059_Sulfate + C01260_P1,P4-Bis(5'-adenosyl)tetraphosphate | cytoplasmic | 2.7.7.53 | CJI97_001174 | -
R00509__cyto: ATP + Adenylyl sulfate => ADP + 3'-Phosphoadenylyl sulfate | C00002_ATP + C00224_Adenylyl sulfate -> C00008_ADP + C00053_3'-Phosphoadenylyl sulfate | cytoplasmic | 2.7.1.25 | CJI97_003066 | -
R01858__cyto: dGTP + Pyruvate <=> dGDP + Phosphoenolpyruvate | C00286_dGTP + C00022_Pyruvate <-> C00074_Phosphoenolpyruvate + C00361_dGDP | cytoplasmic | 2.7.1.40 | CJI97_003705 | -
R01138__cyto: dADP + Phosphoenolpyruvate => dATP + Pyruvate | C00074_Phosphoenolpyruvate + C00206_dADP -> C00022_Pyruvate + C00131_dATP | cytoplasmic | 2.7.1.40 | CJI97_003705 | -
R00430__cyto: GDP + Phosphoenolpyruvate => GTP + Pyruvate | C00074_Phosphoenolpyruvate + C00035_GDP -> C00044_GTP + C00022_Pyruvate | cytoplasmic | 1.1.1.270 | CJI97_004310 | -
R00335__cyto: GTP + H2O => GDP + Orthophosphate | C00044_GTP + C00001 -> C00035_GDP + C00009_Orthophosphate | cytoplasmic | 3.6.1.5, 3.6.5.6, 3.6.5.5, 3.6.5.4, 3.6.5.3, 3.6.5.2, 3.6.5.1 | CJI97_001429 or CJI97_003961 or CJI97_000431 or CJI97_004127 or CJI97_004871 or CJI97_000216 or CJI97_004295 or CJI97_003040 or CJI97_002281 or CJI97_004928 or CJI97_002661 or CJI97_003436 or CJI97_000103 or CJI97_003742 or CJI97_003672 or CJI97_000270 or CJI97_005114 or CJI97_001958 or CJI97_001021 or CJI97_004037 | -
R00328__cyto: GDP + H2O => GMP + Orthophosphate | C00035_GDP + C00001 -> C00009_Orthophosphate + C00144_GMP | cytoplasmic | 3.6.1.6, 3.6.1.5, 3.6.1.42 | CJI97_002281 or CJI97_002317 or CJI97_000930 | -
R02019__cyto: GDP + Thioredoxin => dGDP + Thioredoxin disulfide + H2O | C00342_Thioredoxin + C00035_GDP -> C00361_dGDP + C00001 + C00343_Thioredoxin disulfide | cytoplasmic | 1.17.4.1 | CJI97_005196 or CJI97_004851 or CJI97_005048 | -
R02106__cyto: Urate + Oxygen + H2O <=> 5-Hydroxyisourate + Hydrogen peroxide | C00366_Urate + C00007_Oxygen + C00001 <-> C00027_Hydrogen peroxide + C11821_5-Hydroxyisourate | cytoplasmic | 1.7.3.3 | CJI97_005601 | -
R03409__cyto: Guanosine 3'-diphosphate 5'-triphosphate + H2O => Guanosine 3',5'-bis(diphosphate) + Orthophosphate | C04494_Guanosine 3'-diphosphate 5'-triphosphate + C00001 -> C01228_Guanosine 3',5'-bis(diphosphate) + C00009_Orthophosphate | cytoplasmic | 3.6.1.40, 3.6.1.11 | CJI97_001389 | -
R02088__cyto: dAMP + H2O => Deoxyadenosine + Orthophosphate | C00360_dAMP + C00001 -> C00559_Deoxyadenosine + C00009_Orthophosphate | cytoplasmic | 3.1.3.89 | CJI97_000345 | -
R01130__cyto: IMP + NAD+ + H2O <=> Xanthosine 5'-phosphate + NADH + H+ | C00003_NAD+ + C00130_IMP + C00001 <-> C00655_Xanthosine 5'-phosphate + C00004_NADH + C00080_H+ | cytoplasmic | 1.1.1.205 | CJI97_000080 | -
R01126__cyto: IMP + H2O => Inosine + Orthophosphate | C00130_IMP + C00001 -> C00294_Inosine + C00009_Orthophosphate | cytoplasmic | 3.1.3.99 | CJI97_002349 | -
R01244__cyto: Adenine + H2O => Hypoxanthine + Ammonia | C00147_Adenine + C00001 -> C00014_Ammonia + C00262_Hypoxanthine | cytoplasmic | 1.1.1.66 | - | -
R01968__cyto: dGMP + H2O => Deoxyguanosine + Orthophosphate | C00362_dGMP + C00001 -> C00330_Deoxyguanosine + C00009_Orthophosphate | cytoplasmic | 3.1.3.89 | CJI97_000345 | -
R02422__cyto: Allantoate + H2O <=> (S)-Ureidoglycolate + Urea | C00499_Allantoate + C00001 <-> C00086_Urea + C00603_(S)-Ureidoglycolate | cytoplasmic | 3.5.3.4 | CJI97_001289 | -
R02423__cyto: Allantoate + H2O => (S)-Ureidoglycine + Ammonia + CO2 | C00499_Allantoate + C00001 -> C00014_Ammonia + C02091_(S)-Ureidoglycine + C00011 | cytoplasmic | 3.5.3.9 | CJI97_002121 | -
R02425__cyto: (S)-Allantoin + H2O <=> Allantoate | C02350_(S)-Allantoin + C00001 <-> C00499_Allantoate | cytoplasmic | 3.5.2.5 | CJI97_005112 | -
R00776__pero: (S)-Ureidoglycolate <=> Glyoxylate + Urea | C00603_(S)-Ureidoglycolate <-> C00048_Glyoxylate + C00086_Urea | peroxisome | 4.3.2.3 | CJI97_000299 | -

Genes: CJI97_003065, CJI97_001833, CJI97_001704, CJI97_005196, CJI97_005048, CJI97_004851, CJI97_002281, CJI97_002317, CJI97_000930, CJI97_002039, CJI97_005274, CJI97_005340, CJI97_002869, CJI97_003244, CJI97_004192, CJI97_004510, CJI97_005601, CJI97_004701, CJI97_000801, CJI97_001174, CJI97_000834, CJI97_000827, CJI97_000818, CJI97_001389, CJI97_001508, CJI97_003340, CJI97_002094, CJI97_005581, CJI97_001260, CJI97_001259, CJI97_004216, CJI97_004351, CJI97_004936, CJI97_004912, CJI97_001895, CJI97_001429, CJI97_003961, CJI97_000431, CJI97_004127, CJI97_004871, CJI97_000216, CJI97_004295, CJI97_003040, CJI97_004928, CJI97_002661, CJI97_003436, CJI97_000103, CJI97_003742, CJI97_003672, CJI97_000270, CJI97_005114, CJI97_001958, CJI97_001021, CJI97_004037, CJI97_003705, CJI97_003740, CJI97_001307, CJI97_004261, CJI97_002433, CJI97_000019, CJI97_004568, CJI97_005347, CJI97_004310, CJI97_005609, CJI97_002826, CJI97_000648, CJI97_000743, CJI97_000671, CJI97_000345, CJI97_003150, CJI97_004194, CJI97_003646, CJI97_002020, CJI97_004290, CJI97_004071, CJI97_000080, CJI97_003933, CJI97_000299, CJI97_002349, CJI97_002160, CJI97_002511, CJI97_001289, CJI97_003066, CJI97_002121, CJI97_005112